AA4 (Toepfer-Lab/C7-maize-syncom): Lipid Metabolism
Organism: an organism or community that the file does not name
3 reactions and 2 genes.
The model file names no subsystems; reactions are grouped by the subsystem or pathway that their identifiers have in BiGG, VMH, KEGG or MetaCyc, so a group may be only a fragment of its pathway.

reaction | equation | compartment | EC | gene rule | PMID
3R-3-Hydroxybutanoyl-acyl-carrier-protein hydro-lyase | R-3-Hydroxybutanoyl-acyl-carrier protein <=> But-2-enoyl-[acyl-carrier protein] + H2O | cytosol | - | - | -
3R-3-Hydroxybutanoyl-acyl-carrier protein NADP oxidoreductase | NADP+ + R-3-Hydroxybutanoyl-acyl-carrier protein <=> Acetoacetyl-ACP + H+ + NADPH | cytosol | - | WP_020884521.1 | -
NAD diphosphatase, peroxisomal | H2O + NAD+ <=> AMP + NMN + 2 H+ | cytosol | - | WP_049023107.1 | -

Genes: WP_020884521.1, WP_049023107.1